One subsystem of GCA_006742065.1 (dienerlab/2026_strain_course), a genome-scale metabolic model of an organism or community that the file does not name: 3 reactions and 1 gene.

- H+ + NADH + Maleylacetate → NAD + 3-Oxoadipate in the cytosol. 3-oxoadipate:NAD+ oxidoreductase (EC 1.3.1.32), encoded by AP019716_1_2358.
- H+ + NADPH + Maleylacetate → NADP + 3-Oxoadipate in the cytosol. 3-oxoadipate:NADP+ oxidoreductase (EC 1.3.1.32), encoded by AP019716_1_2358.
- H+ + NADH + 5-Methylmaleylacetate → NAD + 2-Methyl-3-oxoadipate in the cytosol. maleylacetate reductase (EC 1.3.1.32), encoded by AP019716_1_2358.

Subsystem: 3,5-dichlorocatechol degradation